AGORA2 Escherichia coli KTE89: Transport, periplasmatic (part 4 of 5)
Organism: Escherichia coli KTE89
1141 reactions.

682. Ketoprofen (2-(3-Benzoylphenyl)Propionic Acid) diffusion extracellular to periplasm
   Ketoprofen (2-(3-Benzoylphenyl)Propionic Acid) [extracellular space] <=> Ketoprofen (2-(3-Benzoylphenyl)Propionic Acid) [periplasm]

683. potassium diffusion extracellular to periplasm
   potassium [extracellular space] <=> potassium [periplasm]

684. potassium transport via uniport reversible (facilitated diffusion), periplasmatic
   potassium [periplasm] <=> potassium [cytosol]

685. potassium proton antiporter irreversible, periplasmatic
   H+ [periplasm] + potassium [cytosol] => H+ [cytosol] + potassium [periplasm]

686. Lactulose diffusion extracellular to periplasm
   Lactulose [extracellular space] <=> Lactulose [periplasm]

687. Lactulose transport via proton symport, periplasmatic
   H+ [periplasm] + Lactulose [periplasm] <=> H+ [cytosol] + Lactulose [cytosol]

688. D-lactate diffusion extracellular to periplasm
   D-lactate [extracellular space] <=> D-lactate [periplasm]

689. D-Lactate Transport via Proton Symport, periplasmatic
   H+ [periplasm] + D-lactate [periplasm] <=> H+ [cytosol] + D-lactate [cytosol]

690. L-lactate diffusion extracellular to periplasm
   L-lactate [extracellular space] <=> L-lactate [periplasm]

691. L-Lactate Reversible Transport via Proton Symport, periplasmatic
   H+ [periplasm] + L-lactate [periplasm] <=> H+ [cytosol] + L-lactate [cytosol]

692. Lactose diffusion extracellular to periplasm
   Lactose [extracellular space] <=> Lactose [periplasm]

693. lactose transport via ABC system (import), periplasmatic
   ATP [cytosol] + H2O [cytosol] + Lactose [periplasm] => ADP [cytosol] + H+ [cytosol] + Lactose [cytosol] + phosphate [cytosol]

694. Lactose transport via proton symport, periplasmatic
   H+ [periplasm] + Lactose [periplasm] <=> H+ [cytosol] + Lactose [cytosol]

695. L-cysteate(1-) diffusion extracellular to periplasm
   L-cysteate(1-) [extracellular space] <=> L-cysteate(1-) [periplasm]

696. L-cysteate transport via ABC system, periplasmatic
   L-cysteate(1-) [periplasm] + ATP [cytosol] + H2O [cytosol] => L-cysteate(1-) [cytosol] + ADP [cytosol] + H+ [cytosol] + phosphate [cytosol]

697. L-leucine diffusion extracellular to periplasm
   L-leucine [extracellular space] <=> L-leucine [periplasm]

698. L-leucine transport via ABC system, periplasmatic
   ATP [cytosol] + H2O [cytosol] + L-leucine [periplasm] => ADP [cytosol] + H+ [cytosol] + L-leucine [cytosol] + phosphate [cytosol]

699. L-leucine reversible transport via proton symport, periplasmatic
   H+ [periplasm] + L-leucine [periplasm] <=> H+ [cytosol] + L-leucine [cytosol]

700. beta-glucuronidase reaction product export Losartan-E3174/ losartan-M6, periplasmatic
   Losartan-E3174/ losartan-M6 [cytosol] => Losartan-E3174/ losartan-M6 [periplasm]

701. Losartan-E3174/ losartan-M6 diffusion extracellular to periplasm
   Losartan-E3174/ losartan-M6 [extracellular space] <=> Losartan-E3174/ losartan-M6 [periplasm]

702. Losartan-N1-glucuronide diffusion extracellular to periplasm
   Losartan-N1-glucuronide [extracellular space] <=> Losartan-N1-glucuronide [periplasm]

703. Glucuronate transport in via proton symport Losartan-N1-glucuronide, periplasmatic
   H+ [periplasm] + Losartan-N1-glucuronide [periplasm] => H+ [cytosol] + Losartan-N1-glucuronide [cytosol]

704. Losartan-M4 (glucuronide derivative) diffusion extracellular to periplasm
   Losartan-M4 (glucuronide derivative) [extracellular space] <=> Losartan-M4 (glucuronide derivative) [periplasm]

705. Glucuronate transport in via proton symport Losartan-M4 (glucuronide derivative), periplasmatic
   H+ [periplasm] + Losartan-M4 (glucuronide derivative) [periplasm] => H+ [cytosol] + Losartan-M4 (glucuronide derivative) [cytosol]

706. Losartan-N2-glucuronide / Losartan-M7 diffusion extracellular to periplasm
   Losartan-N2-glucuronide / Losartan-M7 [extracellular space] <=> Losartan-N2-glucuronide / Losartan-M7 [periplasm]

707. Glucuronate transport in via proton symport Losartan-N2-glucuronide / Losartan-M7, periplasmatic
   H+ [periplasm] + Losartan-N2-glucuronide / Losartan-M7 [periplasm] => H+ [cytosol] + Losartan-N2-glucuronide / Losartan-M7 [cytosol]

708. beta-glucuronidase reaction product export Losartan, periplasmatic
   Losartan [cytosol] => Losartan [periplasm]

709. Losartan diffusion extracellular to periplasm
   Losartan [extracellular space] <=> Losartan [periplasm]

710. Glycodeoxycholic Acid diffusion extracellular to periplasm
   Glycodeoxycholic Acid [extracellular space] <=> Glycodeoxycholic Acid [periplasm]

711. Maltohexaose diffusion extracellular to periplasm
   Maltohexaose [extracellular space] <=> Maltohexaose [periplasm]

712. maltohexaose transport via ABC system, periplasmatic
   ATP [cytosol] + H2O [cytosol] + Maltohexaose [periplasm] => ADP [cytosol] + H+ [cytosol] + Maltohexaose [cytosol] + phosphate [cytosol]

713. maltotriose diffusion extracellular to periplasm
   maltotriose [extracellular space] <=> maltotriose [periplasm]

714. Maltotriose transport via ABC system, periplasmatic, EC 3.6.3
   ATP [cytosol] + H2O [cytosol] + maltotriose [periplasm] => ADP [cytosol] + H+ [cytosol] + maltotriose [cytosol] + phosphate [cytosol]

715. Maltose diffusion extracellular to periplasm
   Maltose [extracellular space] <=> Maltose [periplasm]

716. maltose transport via ABC system, periplasmatic, EC 3.6.3.19
   ATP [cytosol] + H2O [cytosol] + Maltose [periplasm] => ADP [cytosol] + H+ [cytosol] + Maltose [cytosol] + phosphate [cytosol]

717. maltose transport via PEP:Pyr PTS, periplasmatic
   Maltose [periplasm] + Phosphoenolpyruvate [cytosol] => Maltose 6-phosphate [cytosol] + Pyruvate [cytosol]

718. (S)-malate(2-) diffusion extracellular to periplasm
   L-malate [extracellular space] <=> L-malate [periplasm]

719. Malate transport via proton symport (2 H), periplasmatic
   2 H+ [periplasm] + L-malate [periplasm] => 2 H+ [cytosol] + L-malate [cytosol]

720. L-malate reversible transport via proton symport, periplasmatic
   H+ [periplasm] + L-malate [periplasm] <=> H+ [cytosol] + L-malate [cytosol]

721. D-Mannose 6-phosphate diffusion extracellular to periplasm
   D-Mannose 6-phosphate [extracellular space] <=> D-Mannose 6-phosphate [periplasm]

722. Mannose-6-phosphate transport via phosphate antiport, periplasmatic
   D-Mannose 6-phosphate [periplasm] + 2 phosphate [cytosol] => D-Mannose 6-phosphate [cytosol] + 2 phosphate [periplasm]

723. mannotriose (beta-1,4) diffusion extracellular to periplasm
   mannotriose (beta-1,4) [extracellular space] <=> mannotriose (beta-1,4) [periplasm]

724. mannotriose transport via ABC transporter, periplasmatic
   ATP [cytosol] + H2O [cytosol] + mannotriose (beta-1,4) [periplasm] => ADP [cytosol] + H+ [cytosol] + mannotriose (beta-1,4) [cytosol] + phosphate [cytosol]

725. D-Mannose diffusion extracellular to periplasm
   D-Mannose [extracellular space] <=> D-Mannose [periplasm]

726. mannose transport via ABC transporter, periplasmatic
   ATP [cytosol] + H2O [cytosol] + D-Mannose [periplasm] => ADP [cytosol] + H+ [cytosol] + D-Mannose [cytosol] + phosphate [cytosol]

727. D-mannose transport via PEP:Pyr PTS, periplasmatic
   D-Mannose [periplasm] + Phosphoenolpyruvate [cytosol] => D-Mannose 6-phosphate [cytosol] + Pyruvate [cytosol]

728. Midazolam-Glucuronide diffusion extracellular to periplasm
   Midazolam-Glucuronide [extracellular space] <=> Midazolam-Glucuronide [periplasm]

729. Glucuronate transport in via proton symport Midazolam-glucuronide, periplasmatic
   H+ [periplasm] + Midazolam-Glucuronide [periplasm] => H+ [cytosol] + Midazolam-Glucuronide [cytosol]

730. Midazolam Glucuronide diffusion extracellular to periplasm
   Midazolam Glucuronide [extracellular space] <=> Midazolam Glucuronide [periplasm]

731. Glucuronate transport in via proton symport Midazolam Glucuronide, periplasmatic
   H+ [periplasm] + Midazolam Glucuronide [periplasm] => H+ [cytosol] + Midazolam Glucuronide [cytosol]

732. beta-glucuronidase reaction product export Midazolam, periplasmatic
   Midazolam [cytosol] => Midazolam [periplasm]

733. Midazolam diffusion extracellular to periplasm
   Midazolam [extracellular space] <=> Midazolam [periplasm]

734. methanol diffusion extracellular to periplasm
   methanol [extracellular space] <=> methanol [periplasm]

735. Methanol Diffusion, periplasmatic
   methanol [periplasm] <=> methanol [cytosol]

736. L-methionyl-L-alanine diffusion extracellular to periplasm
   L-methionyl-L-alanine [extracellular space] <=> L-methionyl-L-alanine [periplasm]

737. L-methionyl-L-alanine transport via ABC system, periplasmatic
   ATP [cytosol] + H2O [cytosol] + L-methionyl-L-alanine [periplasm] => ADP [cytosol] + H+ [cytosol] + L-methionyl-L-alanine [cytosol] + phosphate [cytosol]

738. L-methionine-R-sulfoxide diffusion extracellular to periplasm
   L-methionine-R-sulfoxide [extracellular space] <=> L-methionine-R-sulfoxide [periplasm]

739. L-methionine R-oxide transport via ABC system, periplasmatic
   ATP [cytosol] + H2O [cytosol] + L-methionine-R-sulfoxide [periplasm] => ADP [cytosol] + H+ [cytosol] + L-methionine-R-sulfoxide [cytosol] + phosphate [cytosol]

740. L-Methionine Sulfoxide diffusion extracellular to periplasm
   L-Methionine Sulfoxide [extracellular space] <=> L-Methionine Sulfoxide [periplasm]

741. L-methionine S-oxide transport via ABC system, periplasmatic
   ATP [cytosol] + H2O [cytosol] + L-Methionine Sulfoxide [periplasm] => ADP [cytosol] + H+ [cytosol] + L-Methionine Sulfoxide [cytosol] + phosphate [cytosol]

742. D-Methionine diffusion extracellular to periplasm
   D-Methionine [extracellular space] <=> D-Methionine [periplasm]

743. D-methionine transport via ABC system, periplasmatic
   ATP [cytosol] + H2O [cytosol] + D-Methionine [periplasm] => ADP [cytosol] + H+ [cytosol] + D-Methionine [cytosol] + phosphate [cytosol]

744. L-methionine diffusion extracellular to periplasm
   L-methionine [extracellular space] <=> L-methionine [periplasm]

745. magnesium diffusion extracellular to periplasm
   magnesium [extracellular space] <=> magnesium [periplasm]

746. magnesium transport via ABC system, periplasmatic
   ATP [cytosol] + H2O [cytosol] + magnesium [periplasm] => ADP [cytosol] + H+ [cytosol] + magnesium [cytosol] + phosphate [cytosol]

747. magnesium transport in/out via permease (no H+), periplasmatic
   magnesium [cytosol] <=> magnesium [periplasm]

748. Misonidazole Glucuronide diffusion extracellular to periplasm
   Misonidazole Glucuronide [extracellular space] <=> Misonidazole Glucuronide [periplasm]

749. Glucuronate transport in via proton symport Misonidazole Glucuronide, periplasmatic
   H+ [periplasm] + Misonidazole Glucuronide [periplasm] => H+ [cytosol] + Misonidazole Glucuronide [cytosol]

750. beta-glucuronidase reaction product export Misonidazole, periplasmatic
   Misonidazole [cytosol] => Misonidazole [periplasm]

751. Misonidazole diffusion extracellular to periplasm
   Misonidazole [extracellular space] <=> Misonidazole [periplasm]

752. Menaquinone Secretion/ Uptake (Menaquinone 8), periplasmatic
   Menaquinone 8 [cytosol] <=> Menaquinone 8 [periplasm]

753. Menaquinone 8 diffusion extracellular to periplasm
   Menaquinone 8 [extracellular space] <=> Menaquinone 8 [periplasm]

754. Mn2+ diffusion extracellular to periplasm
   Mn2+ [extracellular space] <=> Mn2+ [periplasm]

755. manganese transport via ABC system, periplasmatic
   ATP [cytosol] + H2O [cytosol] + Mn2+ [periplasm] => ADP [cytosol] + H+ [cytosol] + Mn2+ [cytosol] + phosphate [cytosol]

756. manganese transport in via proton symport, periplasmatic
   H+ [periplasm] + Mn2+ [periplasm] => H+ [cytosol] + Mn2+ [cytosol]

757. D-Mannitol diffusion extracellular to periplasm
   D-Mannitol [extracellular space] <=> D-Mannitol [periplasm]

758. mannitol transport via PEP:Pyr PTS, periplasmatic
   D-Mannitol [periplasm] + Phosphoenolpyruvate [cytosol] => D-Mannitol 1-phosphate [cytosol] + Pyruvate [cytosol]

759. 3-(n-Morpholino)Propanesulfonic Acid diffusion extracellular to periplasm
   3-(n-Morpholino)Propanesulfonic Acid [extracellular space] <=> 3-(n-Morpholino)Propanesulfonic Acid [periplasm]

760. MOPS transport via ABC system, periplasmatic
   ATP [cytosol] + H2O [cytosol] + 3-(n-Morpholino)Propanesulfonic Acid [periplasm] => ADP [cytosol] + H+ [cytosol] + 3-(n-Morpholino)Propanesulfonic Acid [cytosol] + phosphate [cytosol]

761. Menaquinone 7 secretion, periplasmatic
   Menaquinone 7 [cytosol] => Menaquinone 7 [periplasm]

762. Menaquinone 7 diffusion extracellular to periplasm
   Menaquinone 7 [extracellular space] <=> Menaquinone 7 [periplasm]

763. Morphine 3-Glucuronide diffusion extracellular to periplasm
   Morphine 3-Glucuronide [extracellular space] <=> Morphine 3-Glucuronide [periplasm]

764. Glucuronate transport in via proton symport Morphine 3-Glucuronide, periplasmatic
   H+ [periplasm] + Morphine 3-Glucuronide [periplasm] => H+ [cytosol] + Morphine 3-Glucuronide [cytosol]

765. Morphine 6-Glucuronide diffusion extracellular to periplasm
   Morphine 6-Glucuronide [extracellular space] <=> Morphine 6-Glucuronide [periplasm]

766. Glucuronate transport in via proton symport Morphine 6-Glucuronide, periplasmatic
   H+ [periplasm] + Morphine 6-Glucuronide [periplasm] => H+ [cytosol] + Morphine 6-Glucuronide [cytosol]

767. beta-glucuronidase reaction product export Morphine, periplasmatic
   Morphine [cytosol] => Morphine [periplasm]

768. Morphine diffusion extracellular to periplasm
   Morphine [extracellular space] <=> Morphine [periplasm]

769. methanesulfonate diffusion extracellular to periplasm
   methanesulfonate [extracellular space] <=> methanesulfonate [periplasm]

770. methanesulfonate transport via ABC system (periplasm), periplasmatic
   ATP [cytosol] + H2O [cytosol] + methanesulfonate [periplasm] => ADP [cytosol] + H+ [cytosol] + methanesulfonate [cytosol] + phosphate [cytosol]

771. Transport of Thf, Extracellular , periplasmatic
   5-Methyltetrahydrofolate [cytosol] => 5-Methyltetrahydrofolate [periplasm]

772. Metronidazole Beta-D-Glucuronide diffusion extracellular to periplasm
   Metronidazole Beta-D-Glucuronide [extracellular space] <=> Metronidazole Beta-D-Glucuronide [periplasm]

773. Glucuronate transport in via proton symport Metronidazole Beta-D-Glucuronide, periplasmatic
   H+ [periplasm] + Metronidazole Beta-D-Glucuronide [periplasm] => H+ [cytosol] + Metronidazole Beta-D-Glucuronide [cytosol]

774. beta-glucuronidase reaction product export Metronidazole, periplasmatic
   Metronidazole [cytosol] => Metronidazole [periplasm]

775. Metronidazole diffusion extracellular to periplasm
   Metronidazole [extracellular space] <=> Metronidazole [periplasm]

776. Sodium diffusion extracellular to periplasm
   Sodium [extracellular space] <=> Sodium [periplasm]

777. Nicotinic acid transport by proton symport reversible, periplasmatic
   H+ [cytosol] + Nicotinate [cytosol] <=> H+ [periplasm] + Nicotinate [periplasm]

778. Nicotinate diffusion extracellular to periplasm
   Nicotinate [extracellular space] <=> Nicotinate [periplasm]

779. Sodium Proton Antiporter (H:Na Is 1:1), periplasmatic
   H+ [periplasm] + Sodium [cytosol] <=> H+ [cytosol] + Sodium [periplasm]

780. Nicotinamide transport by proton symport reversible, periplasmatic
   H+ [cytosol] + Nicotinamide [cytosol] <=> H+ [periplasm] + Nicotinamide [periplasm]

781. Nicotinamide diffusion extracellular to periplasm
   Nicotinamide [extracellular space] <=> Nicotinamide [periplasm]

782. Nitrosochloramphenicol diffusion extracellular to periplasm
   Nitrosochloramphenicol [extracellular space] <=> Nitrosochloramphenicol [periplasm]

783. Transport of Ammonium ion, periplasmatic
   Ammonium [periplasm] <=> Ammonium [cytosol]

784. Ammonium diffusion extracellular to periplasm
   Ammonium [extracellular space] <=> Ammonium [periplasm]

785. NMN diffusion extracellular to periplasm
   NMN [extracellular space] <=> NMN [periplasm]

786. NMN permease, periplasmatic
   NMN [periplasm] => NMN [cytosol]

787. Nitrite diffusion extracellular to periplasm
   Nitrite [extracellular space] <=> Nitrite [periplasm]

788. nitrite transport in via proton symport, irreversible, periplasmatic
   H+ [periplasm] + Nitrite [periplasm] => H+ [cytosol] + Nitrite [cytosol]

789. nitrate transport in via nitrite antiport, periplasmatic
   Nitrite [cytosol] + Nitrate [periplasm] => Nitrite [periplasm] + Nitrate [cytosol]

790. Nitrate diffusion extracellular to periplasm
   Nitrate [extracellular space] <=> Nitrate [periplasm]

791. nitrate transport via ABC system, periplasmatic, EC 3.6.3.26
   ATP [cytosol] + H2O [cytosol] + Nitrate [periplasm] => ADP [cytosol] + H+ [cytosol] + Nitrate [cytosol] + phosphate [cytosol]

792. nitrate transport in via proton symport, periplasmatic
   H+ [periplasm] + Nitrate [periplasm] => H+ [cytosol] + Nitrate [cytosol]

793. Nisoldipine (M5) Glucuronide diffusion extracellular to periplasm
   Nisoldipine (M5) Glucuronide [extracellular space] <=> Nisoldipine (M5) Glucuronide [periplasm]

794. Glucuronate transport in via proton symport Nisoldipine (M5) Glucuronide, periplasmatic
   H+ [periplasm] + Nisoldipine (M5) Glucuronide [periplasm] => H+ [cytosol] + Nisoldipine (M5) Glucuronide [cytosol]

795. beta-glucuronidase reaction product export Nisoldipine (M5), periplasmatic
   Nisoldipine (M5) [cytosol] => Nisoldipine (M5) [periplasm]

796. Nisoldipine (M5) diffusion extracellular to periplasm
   Nisoldipine (M5) [extracellular space] <=> Nisoldipine (M5) [periplasm]

797. Norverapamil Glucuronide diffusion extracellular to periplasm
   Norverapamil Glucuronide [extracellular space] <=> Norverapamil Glucuronide [periplasm]

798. Glucuronate transport in via proton symport Norverapamil Glucuronide, periplasmatic
   H+ [periplasm] + Norverapamil Glucuronide [periplasm] => H+ [cytosol] + Norverapamil Glucuronide [cytosol]

799. Norverapamil diffusion extracellular to periplasm
   Norverapamil [extracellular space] <=> Norverapamil [periplasm]

800. Nitrazepam, Benzalin, Neozepam diffusion extracellular to periplasm
   Nitrazepam, Benzalin, Neozepam [extracellular space] <=> Nitrazepam, Benzalin, Neozepam [periplasm]

801. N-Hydroxylated Phenacetin Glucuronide diffusion extracellular to periplasm
   N-Hydroxylated Phenacetin Glucuronide [extracellular space] <=> N-Hydroxylated Phenacetin Glucuronide [periplasm]

802. Glucuronate transport in via proton symport N-Hydroxylated Phenacetin Glucuronide, periplasmatic
   N-Hydroxylated Phenacetin Glucuronide [periplasm] + H+ [periplasm] => N-Hydroxylated Phenacetin Glucuronide [cytosol] + H+ [cytosol]

803. beta-glucuronidase reaction product export N-Hydroxylated Phenacetin, periplasmatic
   N-Hydroxylated Phenacetin [cytosol] => N-Hydroxylated Phenacetin [periplasm]

804. N-Hydroxylated Phenacetin diffusion extracellular to periplasm
   N-Hydroxylated Phenacetin [extracellular space] <=> N-Hydroxylated Phenacetin [periplasm]

805. O2 transport in via diffusion, periplasmatic
   O2 [periplasm] => O2 [cytosol]

806. O2 diffusion extracellular to periplasm
   O2 [extracellular space] <=> O2 [periplasm]

807. octadecanoate (n-C18:0) diffusion extracellular to periplasm
   octadecanoate (n-C18:0) [extracellular space] <=> octadecanoate (n-C18:0) [periplasm]

808. Octadecanoate transport via proton symport, periplasmatic
   H+ [periplasm] + octadecanoate (n-C18:0) [periplasm] => H+ [cytosol] + octadecanoate (n-C18:0) [cytosol]

809. O-Desmethylepigalantamine Glucuronide diffusion extracellular to periplasm
   O-Desmethylepigalantamine Glucuronide [extracellular space] <=> O-Desmethylepigalantamine Glucuronide [periplasm]

810. Glucuronate transport in via proton symport O-Desmethylepigalantamine Glucuronide, periplasmatic
   H+ [periplasm] + O-Desmethylepigalantamine Glucuronide [periplasm] => H+ [cytosol] + O-Desmethylepigalantamine Glucuronide [cytosol]

811. beta-glucuronidase reaction product export O-Desmethylepigalantamine, periplasmatic
   O-Desmethylepigalantamine [cytosol] => O-Desmethylepigalantamine [periplasm]

812. O-Desmethylepigalantamine diffusion extracellular to periplasm
   O-Desmethylepigalantamine [extracellular space] <=> O-Desmethylepigalantamine [periplasm]

813. O-Desmethylgalantamine Glucuronide diffusion extracellular to periplasm
   O-Desmethylgalantamine Glucuronide [extracellular space] <=> O-Desmethylgalantamine Glucuronide [periplasm]

814. Glucuronate transport in via proton symport O-Desmethylgalantamine Glucuronide, periplasmatic
   H+ [periplasm] + O-Desmethylgalantamine Glucuronide [periplasm] => H+ [cytosol] + O-Desmethylgalantamine Glucuronide [cytosol]

815. beta-glucuronidase reaction product export O-Desmethylgalantamine, periplasmatic
   O-Desmethylgalantamine [cytosol] => O-Desmethylgalantamine [periplasm]

816. O-Desmethylgalantamine diffusion extracellular to periplasm
   O-Desmethylgalantamine [extracellular space] <=> O-Desmethylgalantamine [periplasm]

817. Etravarine Monohydroxylated Glucuronide (M7) diffusion extracellular to periplasm
   Etravarine Monohydroxylated Glucuronide (M7) [extracellular space] <=> Etravarine Monohydroxylated Glucuronide (M7) [periplasm]

818. Glucuronate transport in via proton symport Etravarine Monohydroxylated Glucuronide (M7), periplasmatic
   H+ [periplasm] + Etravarine Monohydroxylated Glucuronide (M7) [periplasm] => H+ [cytosol] + Etravarine Monohydroxylated Glucuronide (M7) [cytosol]

819. beta-glucuronidase reaction product export Etravarine Monohydroxylated (M1  M2  M3), periplasmatic
   Etravarine Monohydroxylated (M1, M2, M3) [cytosol] => Etravarine Monohydroxylated (M1, M2, M3) [periplasm]

820. Etravarine Monohydroxylated (M1, M2, M3) diffusion extracellular to periplasm
   Etravarine Monohydroxylated (M1, M2, M3) [extracellular space] <=> Etravarine Monohydroxylated (M1, M2, M3) [periplasm]

821. Phenobarbital O-Glucuronide diffusion extracellular to periplasm
   Phenobarbital O-Glucuronide [extracellular space] <=> Phenobarbital O-Glucuronide [periplasm]

822. Glucuronate transport in via proton symport Phenobarbital O-Glucuronide, periplasmatic
   H+ [periplasm] + Phenobarbital O-Glucuronide [periplasm] => H+ [cytosol] + Phenobarbital O-Glucuronide [cytosol]

823. beta-glucuronidase reaction product export P-Hydroxyphenobarbital, periplasmatic
   P-Hydroxyphenobarbital [cytosol] => P-Hydroxyphenobarbital [periplasm]

824. P-Hydroxyphenobarbital diffusion extracellular to periplasm
   P-Hydroxyphenobarbital [extracellular space] <=> P-Hydroxyphenobarbital [periplasm]

825. Oxalate secretion by diffusion, periplasmatic
   oxalate(2-) [cytosol] => oxalate(2-) [periplasm]

826. oxalate(2-) diffusion extracellular to periplasm
   oxalate(2-) [extracellular space] <=> oxalate(2-) [periplasm]

827. phenylacetate diffusion extracellular to periplasm
   phenylacetate [extracellular space] <=> phenylacetate [periplasm]

828. phenylacetate transport in via proton symporter, periplasmatic
   H+ [periplasm] + phenylacetate [periplasm] <=> H+ [cytosol] + phenylacetate [cytosol]

829. Lead diffusion extracellular to periplasm
   Lead [extracellular space] <=> Lead [periplasm]

830. Lead (Pb+2) ABC transporter, periplasmatic
   ATP [cytosol] + H2O [cytosol] + Lead [cytosol] => ADP [cytosol] + H+ [cytosol] + Lead [periplasm] + phosphate [cytosol]

831. p-Cresol diffusion extracellular to periplasm
   p-Cresol [extracellular space] <=> p-Cresol [periplasm]

832. p-cresol transport via proton symport, periplasmatic
   H+ [periplasm] + p-Cresol [periplasm] <=> H+ [cytosol] + p-Cresol [cytosol]

833. Protoheme diffusion extracellular to periplasm
   Protoheme [extracellular space] <=> Protoheme [periplasm]

834. Heme transport via ABC system, periplasmatic
   ATP [cytosol] + H2O [cytosol] + Protoheme [periplasm] => ADP [cytosol] + H+ [cytosol] + Protoheme [cytosol] + phosphate [cytosol]

835. L-phenylalanine diffusion extracellular to periplasm
   L-phenylalanine [extracellular space] <=> L-phenylalanine [periplasm]

836. L-phenylalanine transport via proton symport, periplasmatic
   H+ [periplasm] + L-phenylalanine [periplasm] => H+ [cytosol] + L-phenylalanine [cytosol]

837. Transport of L-Phenylalanine  via Diffusion, periplasmatic
   L-phenylalanine [periplasm] <=> L-phenylalanine [cytosol]

838. 3-(3-Hydroxyphenyl)Propionate Glucuronide diffusion extracellular to periplasm
   3-(3-Hydroxyphenyl)Propionate Glucuronide [extracellular space] <=> 3-(3-Hydroxyphenyl)Propionate Glucuronide [periplasm]

839. Glucuronate transport in via proton symport 3-(3-Hydroxyphenyl)Propionate Glucuronide, periplasmatic
   H+ [periplasm] + 3-(3-Hydroxyphenyl)Propionate Glucuronide [periplasm] => H+ [cytosol] + 3-(3-Hydroxyphenyl)Propionate Glucuronide [cytosol]

840. beta-glucuronidase reaction product export 3-(3-hydroxyphenyl)propionate, periplasmatic
   p-hydroxyphenylpropionic acid [cytosol] => p-hydroxyphenylpropionic acid [periplasm]

841. p-hydroxyphenylpropionic acid diffusion extracellular to periplasm
   p-hydroxyphenylpropionic acid [extracellular space] <=> p-hydroxyphenylpropionic acid [periplasm]

842. Phenacetin Glucuronide diffusion extracellular to periplasm
   Phenacetin Glucuronide [extracellular space] <=> Phenacetin Glucuronide [periplasm]

843. Glucuronate transport in via proton symport Phenacetin Glucuronide, periplasmatic
   H+ [periplasm] + Phenacetin Glucuronide [periplasm] => H+ [cytosol] + Phenacetin Glucuronide [cytosol]

844. Pimelate diffusion extracellular to periplasm
   Pimelate [extracellular space] <=> Pimelate [periplasm]

845. pimelate transport via diffusion, reversible, periplasmatic
   Pimelate [periplasm] <=> Pimelate [cytosol]

846. phosphate transport via ABC system, periplasmatic
   ATP [cytosol] + H2O [cytosol] + phosphate [periplasm] => ADP [cytosol] + H+ [cytosol] + 2 phosphate [cytosol]

847. PIt6b irreversible, periplasmatic
   H+ [periplasm] + phosphate [periplasm] => H+ [cytosol] + phosphate [cytosol]

848. PIt7ir, periplasmatic
   3 Sodium [periplasm] + phosphate [periplasm] => 3 Sodium [cytosol] + phosphate [cytosol]

849. hydrogenphosphate diffusion extracellular to periplasm
   phosphate [extracellular space] <=> phosphate [periplasm]

850. (R)-Pantothenate diffusion extracellular to periplasm
   (R)-Pantothenate [extracellular space] <=> (R)-Pantothenate [periplasm]

851. Pantothenate sodium symporter, periplasmatic
   Sodium [periplasm] + (R)-Pantothenate [periplasm] => Sodium [cytosol] + (R)-Pantothenate [cytosol]

852. Propionate transport via proton symport reversible, periplasmatic
   H+ [cytosol] + Propionate [cytosol] <=> H+ [periplasm] + Propionate [periplasm]

853. propionate diffusion extracellular to periplasm
   Propionate [extracellular space] <=> Propionate [periplasm]

854. Diphosphate exporter, periplasmatic
   Diphosphate [cytosol] => Diphosphate [periplasm]

855. Diphosphate diffusion extracellular to periplasm
   Diphosphate [extracellular space] <=> Diphosphate [periplasm]

856. Phenylpropanoate diffusion extracellular to periplasm
   Phenylpropanoate [extracellular space] <=> Phenylpropanoate [periplasm]

857. 3-phenylpropionate transport via proton symport, reversible, periplasmatic
   H+ [periplasm] + Phenylpropanoate [periplasm] <=> H+ [cytosol] + Phenylpropanoate [cytosol]

858. Probenecid Acyl Beta-D-Glucuronide diffusion extracellular to periplasm
   Probenecid Acyl Beta-D-Glucuronide [extracellular space] <=> Probenecid Acyl Beta-D-Glucuronide [periplasm]

859. Glucuronate transport in via proton symport Probenecid Acyl Beta-D-Glucuronide, periplasmatic
   H+ [periplasm] + Probenecid Acyl Beta-D-Glucuronide [periplasm] => H+ [cytosol] + Probenecid Acyl Beta-D-Glucuronide [cytosol]

860. beta-glucuronidase reaction product export Probenecid, periplasmatic
   Probenecid [cytosol] => Probenecid [periplasm]

861. Probenecid diffusion extracellular to periplasm
   Probenecid [extracellular space] <=> Probenecid [periplasm]

862. Prontosil Glucuronide diffusion extracellular to periplasm
   Prontosil Glucuronide [extracellular space] <=> Prontosil Glucuronide [periplasm]

863. Glucuronate transport in via proton symport Prontosil Glucuronide, periplasmatic
   H+ [periplasm] + Prontosil Glucuronide [periplasm] => H+ [cytosol] + Prontosil Glucuronide [cytosol]

864. beta-glucuronidase reaction product export Prontosil, periplasmatic
   Prontosil [cytosol] => Prontosil [periplasm]

865. Prontosil diffusion extracellular to periplasm
   Prontosil [extracellular space] <=> Prontosil [periplasm]

866. Propranolol Glucuronide diffusion extracellular to periplasm
   Propranolol Glucuronide [extracellular space] <=> Propranolol Glucuronide [periplasm]

867. Glucuronate transport in via proton symport Propranolol Glucuronide, periplasmatic
   H+ [periplasm] + Propranolol Glucuronide [periplasm] => H+ [cytosol] + Propranolol Glucuronide [cytosol]

868. beta-glucuronidase reaction product export Propranolol, periplasmatic
   Propranolol [cytosol] => Propranolol [periplasm]

869. Propranolol diffusion extracellular to periplasm
   Propranolol [extracellular space] <=> Propranolol [periplasm]

870. L-proline diffusion extracellular to periplasm
   L-proline [extracellular space] <=> L-proline [periplasm]

871. Transport of Proline via Pat4, periplasmatic
   L-proline [periplasm] <=> L-proline [cytosol]

872. L-proline transport via ABC system, periplasmatic
   ATP [cytosol] + H2O [cytosol] + L-proline [periplasm] => ADP [cytosol] + H+ [cytosol] + phosphate [cytosol] + L-proline [cytosol]

873. L proline transport in via proton symport, periplasmatic
   H+ [periplasm] + L-proline [periplasm] => H+ [cytosol] + L-proline [cytosol]

874. Na+/Proline-L Symporter, periplasmatic
   Sodium [periplasm] + L-proline [periplasm] => Sodium [cytosol] + L-proline [cytosol]

875. Paroxetine Mii Glucuronide diffusion extracellular to periplasm
   Paroxetine Mii Glucuronide [extracellular space] <=> Paroxetine Mii Glucuronide [periplasm]

876. Glucuronate transport in via proton symport Paroxetine Mii Glucuronide, periplasmatic
   H+ [periplasm] + Paroxetine Mii Glucuronide [periplasm] => H+ [cytosol] + Paroxetine Mii Glucuronide [cytosol]

877. beta-glucuronidase reaction product export Paroxetine Mii, periplasmatic
   Paroxetine Mii [cytosol] => Paroxetine Mii [periplasm]

878. Paroxetine Mii diffusion extracellular to periplasm
   Paroxetine Mii [extracellular space] <=> Paroxetine Mii [periplasm]

879. Paroxetine Mi Glucuronide diffusion extracellular to periplasm
   Paroxetine Mi Glucuronide [extracellular space] <=> Paroxetine Mi Glucuronide [periplasm]

880. Glucuronate transport in via proton symport Paroxetine Mi Glucuronide, periplasmatic
   H+ [periplasm] + Paroxetine Mi Glucuronide [periplasm] => H+ [cytosol] + Paroxetine Mi Glucuronide [cytosol]

881. beta-glucuronidase reaction product export Paroxetine Mi, periplasmatic
   Paroxetine Mi [cytosol] => Paroxetine Mi [periplasm]

882. Paroxetine Mi diffusion extracellular to periplasm
   Paroxetine Mi [extracellular space] <=> Paroxetine Mi [periplasm]

883. pitavastatin-glucuronide diffusion extracellular to periplasm
   pitavastatin-glucuronide [extracellular space] <=> pitavastatin-glucuronide [periplasm]

884. Glucuronate transport in via proton symport pitavastatin-glucuronide, periplasmatic
   H+ [periplasm] + pitavastatin-glucuronide [periplasm] => H+ [cytosol] + pitavastatin-glucuronide [cytosol]

885. beta-glucuronidase reaction product export pitavastatin, periplasmatic
   pitavastatin [cytosol] => pitavastatin [periplasm]

886. pitavastatin diffusion extracellular to periplasm
   pitavastatin [extracellular space] <=> pitavastatin [periplasm]

887. pravastatin glucuronide diffusion extracellular to periplasm
   pravastatin glucuronide [extracellular space] <=> pravastatin glucuronide [periplasm]

888. Glucuronate transport in via proton symport pravastatin glucuronide, periplasmatic
   H+ [periplasm] + pravastatin glucuronide [periplasm] => H+ [cytosol] + pravastatin glucuronide [cytosol]

889. beta-glucuronidase reaction product export pravastatin, periplasmatic
   pravastatin [cytosol] => pravastatin [periplasm]

890. pravastatin diffusion extracellular to periplasm
   pravastatin [extracellular space] <=> pravastatin [periplasm]

891. Pyridoxamine diffusion extracellular to periplasm
   Pyridoxamine [extracellular space] <=> Pyridoxamine [periplasm]

892. Pyridoxamine transport via ECF transporter, periplasmatic
   ATP [cytosol] + H2O [cytosol] + Pyridoxamine [periplasm] => ADP [cytosol] + H+ [cytosol] + phosphate [cytosol] + Pyridoxamine [cytosol]

893. Pyridoxine diffusion extracellular to periplasm
   Pyridoxine [extracellular space] <=> Pyridoxine [periplasm]

894. Pyridoxine transport via ECF transporter, periplasmatic
   ATP [cytosol] + H2O [cytosol] + Pyridoxine [periplasm] => ADP [cytosol] + H+ [cytosol] + phosphate [cytosol] + Pyridoxine [cytosol]

895. Pyridoxal diffusion extracellular to periplasm
   Pyridoxal [extracellular space] <=> Pyridoxal [periplasm]

896. Pyridoxal transport via ECF transporter, periplasmatic
   ATP [cytosol] + H2O [cytosol] + Pyridoxal [periplasm] => ADP [cytosol] + H+ [cytosol] + phosphate [cytosol] + Pyridoxal [cytosol]

897. Lactam N-Glucuronide Of R406 diffusion extracellular to periplasm
   Lactam N-Glucuronide Of R406 [extracellular space] <=> Lactam N-Glucuronide Of R406 [periplasm]

898. Glucuronate transport in via proton symport Lactam N-Glucuronide Of R406, periplasmatic
   H+ [periplasm] + Lactam N-Glucuronide Of R406 [periplasm] => H+ [cytosol] + Lactam N-Glucuronide Of R406 [cytosol]

899. beta-glucuronidase reaction product export R406, periplasmatic
   R406 [cytosol] => R406 [periplasm]

900. R406 diffusion extracellular to periplasm
   R406 [extracellular space] <=> R406 [periplasm]

901. Glucuronide R529 diffusion extracellular to periplasm
   Glucuronide R529 [extracellular space] <=> Glucuronide R529 [periplasm]

902. Glucuronate transport in via proton symport Glucuronide R529, periplasmatic
   H+ [periplasm] + Glucuronide R529 [periplasm] => H+ [cytosol] + Glucuronide R529 [cytosol]

903. beta-glucuronidase reaction product export R529, periplasmatic
   R529 [cytosol] => R529 [periplasm]

904. R529 diffusion extracellular to periplasm
   R529 [extracellular space] <=> R529 [periplasm]

905. R788 (Fostamatinib) diffusion extracellular to periplasm
   R788 (Fostamatinib) [extracellular space] <=> R788 (Fostamatinib) [periplasm]

906. regorafenib-N-?î?Ö-glucuronide diffusion extracellular to periplasm
   regorafenib-N-ß-glucuronide [extracellular space] <=> regorafenib-N-ß-glucuronide [periplasm]

907. Glucuronate transport in via proton symport regorafenib-glucuronide, periplasmatic
   H+ [periplasm] + regorafenib-N-ß-glucuronide [periplasm] => H+ [cytosol] + regorafenib-N-ß-glucuronide [cytosol]

908. beta-glucuronidase reaction product export regorafenib, periplasmatic
   Regorafenib [cytosol] => Regorafenib [periplasm]

909. Regorafenib diffusion extracellular to periplasm
   Regorafenib [extracellular space] <=> Regorafenib [periplasm]

910. Repaglinide Acyl-Beta-D-Glucuronide diffusion extracellular to periplasm
   Repaglinide Acyl-Beta-D-Glucuronide [extracellular space] <=> Repaglinide Acyl-Beta-D-Glucuronide [periplasm]

911. Glucuronate transport in via proton symport Repaglinide Acyl-Beta-D-Glucuronide, periplasmatic
   H+ [periplasm] + Repaglinide Acyl-Beta-D-Glucuronide [periplasm] => H+ [cytosol] + Repaglinide Acyl-Beta-D-Glucuronide [cytosol]

912. beta-glucuronidase reaction product export Repaglinide, periplasmatic
   Repaglinide [cytosol] => Repaglinide [periplasm]

913. Repaglinide diffusion extracellular to periplasm
   Repaglinide [extracellular space] <=> Repaglinide [periplasm]

914. Riboflavin diffusion extracellular to periplasm
   Riboflavin [extracellular space] <=> Riboflavin [periplasm]

915. riboflavin transport in via proton symport reversible, periplasmatic
   H+ [periplasm] + Riboflavin [periplasm] <=> H+ [cytosol] + Riboflavin [cytosol]

916. D-ribose diffusion extracellular to periplasm
   D-ribose [extracellular space] <=> D-ribose [periplasm]

917. D-ribose transport via ABC system, periplasmatic, EC 3.6.3.17
   ATP [cytosol] + H2O [cytosol] + D-ribose [periplasm] => ADP [cytosol] + H+ [cytosol] + phosphate [cytosol] + D-ribose [cytosol]

918. D-ribose transport out via ABC system, periplasmatic
   ATP [cytosol] + H2O [cytosol] + D-ribose [cytosol] => ADP [cytosol] + H+ [cytosol] + phosphate [cytosol] + D-ribose [periplasm]

919. L-Rhamnose diffusion extracellular to periplasm
   L-Rhamnose [extracellular space] <=> L-Rhamnose [periplasm]

920. L-rhamnose transport via proton symport, periplasmatic
   H+ [periplasm] + L-Rhamnose [periplasm] <=> H+ [cytosol] + L-Rhamnose [cytosol]

921. SKF 104557 Carbamyl Glucuronide diffusion extracellular to periplasm
   SKF 104557 Carbamyl Glucuronide [extracellular space] <=> SKF 104557 Carbamyl Glucuronide [periplasm]

922. Glucuronate transport in via proton symport SKF 104557 Carbamyl Glucuronide, periplasmatic
   H+ [periplasm] + SKF 104557 Carbamyl Glucuronide [periplasm] => H+ [cytosol] + SKF 104557 Carbamyl Glucuronide [cytosol]

923. beta-glucuronidase reaction product export SKF 104557  (N-Despropyl Ropinirole), periplasmatic
   SKF 104557 (N-Despropyl Ropinirole) [cytosol] => SKF 104557 (N-Despropyl Ropinirole) [periplasm]